One subsystem of SRR9206067.asm1 (Gibbons-Lab/2021_microbiome_course_data), a genome-scale metabolic model of an organism or community that the file does not name: 3 reactions and 2 genes.
The model file names no subsystems; reactions are grouped by the subsystem or pathway that their identifiers have in BiGG, VMH, KEGG or MetaCyc, so a group may be only a fragment of its pathway.

reaction | equation | compartment | EC | gene rule | PMID
L-aspartate oxidase | L-Aspartate + NAD+ -> 2 H+ + Iminoaspartate + NADH | cytosol | 1.4.1.21 | k141_3_22 | -
L-aspartate oxidase | L-Aspartate + NADP+ -> 2 H+ + Iminoaspartate + NADPH | cytosol | 1.4.1.21 | k141_3_22 | -
NAPRTase (rev) | H+ + Nicotinate + 5-Phospho-alpha-D-ribose 1-diphosphate <-> Nicotinate D-ribonucleotide + Diphosphate | cytosol | 2.4.2.11 | k141_54_85 | -

Subsystem: Nicotinate and nicotinamide metabolism